Pathway: Methane metabolism - Sorangium cellulosum So ce56
KEGG pathway scl00680
Organism: Sorangium cellulosum So ce56 (Prokaryotes > Bacteria > Myxococcota > Sorangium)
Derived from the reference map by orthology, which does not show that the pathway is active here.
Class: Metabolism > Energy metabolism

Serine biosynthesis, glycerate-3P => serine (module M00020, complete in this genome)
Step 1: 3-Phospho-D-glycerate => 3-Phosphonooxypyruvate. 3-Phospho-D-glycerate + NAD+ <=> 3-Phosphonooxypyruvate + NADH + H+ (R01513, EC 1.1.1.95). Catalysed by D-3-phosphoglycerate dehydrogenase / 2-oxoglutarate reductase: sce1526, serA1 (sce4153), serA2 (sce5802).
Step 2: 3-Phosphonooxypyruvate => O-Phospho-L-serine. O-Phospho-L-serine + 2-Oxoglutarate <=> 3-Phosphonooxypyruvate + L-Glutamate (R04173, EC 2.6.1.52). Catalysed by phosphoserine aminotransferase: serC (sce4397).
Step 3: O-Phospho-L-serine => L-Serine. O-Phospho-L-serine + H2O <=> L-Serine + Orthophosphate (R00582, EC 3.1.3.3). Catalysed by phosphoserine phosphatase: serB (sce0663).

Formaldehyde assimilation, serine pathway (module M00346, partly present)
Step 1: Glycine => L-Serine. 5,10-Methylenetetrahydrofolate + Glycine + H2O <=> Tetrahydrofolate + L-Serine (R00945, EC 2.1.2.1). Catalysed by glycine hydroxymethyltransferase: glyA (sce6587).
Step 2: L-Serine => Hydroxypyruvate. L-Serine + Glyoxylate <=> Hydroxypyruvate + Glycine (R00588, EC 2.6.1.45). Catalysed by alanine-glyoxylate transaminase / serine-glyoxylate transaminase / serine-pyruvate transaminase: sce0442.
Step 3: Hydroxypyruvate => D-Glycerate. Reaction R01388. No gene is listed for this step.
Step 4: D-Glycerate => 2-Phospho-D-glycerate. D-Glycerate + ATP <=> 2-Phospho-D-glycerate + ADP (R08572, EC 2.7.1.165). Catalysed by glycerate 2-kinase: sce2998.
Step 5: 2-Phospho-D-glycerate <=> Phosphoenolpyruvate. 2-Phospho-D-glycerate <=> Phosphoenolpyruvate + H2O (R00658, EC 4.2.1.11). Catalysed by enolase 1/2/3: eno (sce7698).
Step 6: Phosphoenolpyruvate => Oxaloacetate. Orthophosphate + Oxaloacetate <=> H2O + Phosphoenolpyruvate + CO2 (R00345, EC 4.1.1.31). Catalysed by phosphoenolpyruvate carboxylase: ppc (sce3427).
Step 7: Oxaloacetate => (S)-Malate. (S)-Malate + NAD+ <=> Oxaloacetate + NADH + H+ (R00342, EC 1.1.1.37). Catalysed by malate dehydrogenase: mdh (sce1050).
Step 8: (S)-Malate => L-Malyl-CoA. Reaction R01256. No gene is listed for this step.
Step 9: L-Malyl-CoA => Glyoxylate. Reaction R00473. No gene is listed for this step.
Step 10: Glyoxylate => Glycine. Reaction R00588 (sce0442), as in step 2 of module M00346.

Formaldehyde assimilation, xylulose monophosphate pathway (module M00344, partly present)
Step 1: Formaldehyde => Glycerone. Reaction R01440. No gene is listed for this step.
Step 2: Glycerone => Glycerone phosphate. Reaction R01011. No gene is listed for this step.
Step 3: Glycerone phosphate <=> D-Fructose 1,6-bisphosphate. D-Fructose 1,6-bisphosphate <=> Glycerone phosphate + D-Glyceraldehyde 3-phosphate (R01068, EC 4.1.2.13). Catalysed by fructose-bisphosphate aldolase, class II: fba1 (sce1923); fructose-bisphosphate aldolase, class I: fba2 (sce2579).
Step 4: D-Fructose 1,6-bisphosphate => D-Fructose 6-phosphate. D-Fructose 1,6-bisphosphate + H2O <=> D-Fructose 6-phosphate + Orthophosphate (R00762, EC 3.1.3.11). Catalysed by fructose-1,6-bisphosphatase I: fbp2 (sce2578); fructose-1,6-bisphosphatase III: glpX (sce8557).

Further reactions
* Acetate <=> Acetyl-CoA. ATP + Acetate + CoA <=> AMP + Diphosphate + Acetyl-CoA (R00235, EC 6.2.1.1). Catalysed by acetyl-CoA synthetase: acs (sce7927).
* (2R)-3-Sulfolactate => 3-Sulfopyruvate. (2R)-3-Sulfolactate + NAD+ <=> 3-Sulfopyruvate + NADH + H+ (R07136, EC 1.1.1.37). Catalysed by malate dehydrogenase: mdh.
* 3-Sulfopyruvate => Sulfoacetaldehyde. 3-Sulfopyruvate <=> Sulfoacetaldehyde + CO2 (R05774, EC 4.1.1.79). Catalysed by sulfopyruvate decarboxylase subunit alpha: comD (sce7306); sulfopyruvate decarboxylase subunit beta: unnamed protein product (sce7307).
* D-Fructose 6-phosphate => D-Fructose 1,6-bisphosphate. ATP + D-Fructose 6-phosphate <=> ADP + D-Fructose 1,6-bisphosphate (R00756, EC 2.7.1.11). Catalysed by 6-phosphofructokinase 1: pfp (sce2257); ATP-dependent phosphofructokinase / diphosphate-dependent phosphofructokinase: pfk (sce5865).
* L-Serine => 5,10-Methylenetetrahydromethanopterin. L-Serine + 5,6,7,8-Tetrahydromethanopterin <=> 5,10-Methylenetetrahydromethanopterin + Glycine + H2O (R09099, EC 2.1.2.1). Catalysed by glycine hydroxymethyltransferase: glyA.
* 2-Phospho-D-glycerate <=> 3-Phospho-D-glycerate (R01518, EC 5.4.2.12). Catalysed by 2,3-bisphosphoglycerate-independent phosphoglycerate mutase: pgm1 (sce1044), pgm2 (sce4502).
* Pyruvate => Phosphoenolpyruvate. ATP + Pyruvate + H2O <=> AMP + Phosphoenolpyruvate + Orthophosphate (R00199, EC 2.7.9.2). Catalysed by pyruvate, water dikinase: ppsA2 (sce4570).
* S-(Hydroxymethyl)glutathione => S-Formylglutathione. S-(Hydroxymethyl)glutathione + NAD+ <=> S-Formylglutathione + NADH + H+ (R06983, EC 1.1.1.284). Catalysed by S-(hydroxymethyl)glutathione dehydrogenase / alcohol dehydrogenase: adh1 (sce0475), adh2 (sce2769).

Modules complete in this genome
* Serine biosynthesis, glycerate-3P => serine (M00020)
